Organism: Homo sapiens
Category: Metabolite Pathway / Metabolic

## Description
A triglyceride (TG, triacylglycerol, TAG, or triacylglyceride) is an ester derived from glycerol and three fatty acids. Triglycerides are the main constituents of body fat in humans and other animals, as well as vegetable fat. They are also present in the blood to enable the bidirectional transference of adipose fat and blood glucose from the liver, and are a major component of human skin oils. (Wikipedia) De novo biosynthesis of triglycerides is also known as the phosphatidic acid pathway, and it is mainly associated with the liver and adipose tissue. All membrane-localized enzymes are coloured dark green in the image. First, dihydroxyacetone phosphate (or glycerone phosphate) from glycolysis is used by the cytosolic enzyme glycerol-3-phosphate dehydrogenase [NAD(+)] to synthesize sn-glycerol 3-phosphate. Second, the mitochondrial outer membrane enzyme glycerol-3-phosphate acyltransferase esterifies an acyl-group to the sn-1 position of sn-glycerol 3-phosphate to form 1-acyl-sn-glycerol 3-phosphate (lysophosphatidic acid or LPA). The next three steps are localized to the endoplasmic reticulum membrane. The enzyme 1-acyl-sn-glycerol-3-phosphate acyltransferase converts LPA into phosphatidic acid (1,2-diacyl-sn-glycerol 3-phosphate) by esterifying an acyl-group to the sn-2 position of the glycerol backbone. Next, magnesium-dependent phosphatidate phosphatase catalyzes the conversion of phosphatidic acid into diacylglycerol. Last, the enzyme diacylglycerol O-acyltransferase synthesizes triacylglycerol from diacylglycerol and a fatty acyl-CoA.

## Steps
1. NADH + Dihydroxyacetone phosphate + Hydrogen Ion => NAD + Glycerol 3-phosphate; catalysed by Glycerol-3-phosphate dehydrogenase [NAD(+)], cytoplasmic (GPD1)
2. Glycerol 3-phosphate + Stearidonoyl-CoA => Coenzyme A + LPA(18:4(6Z,9Z,12Z,15Z)/0:0); catalysed by Glycerol-3-phosphate acyltransferase 1, mitochondrial (GPAM)
3. Pentadecanoyl-CoA + LPA(18:4(6Z,9Z,12Z,15Z)/0:0) => Coenzyme A + PA(18:4(6Z,9Z,12Z,15Z)/15:0); catalysed by 1-acyl-sn-glycerol-3-phosphate acyltransferase alpha (AGPAT1)
4. Water + PA(18:4(6Z,9Z,12Z,15Z)/15:0) => DG(18:4(6Z,9Z,12Z,15Z)/15:0/0:0) + Phosphate; catalysed by Phosphatidate phosphatase LPIN1 (LPIN1)
5. DG(18:4(6Z,9Z,12Z,15Z)/15:0/0:0) + Eicosatetraenoyl-CoA => Coenzyme A + TG(18:4(6Z,9Z,12Z,15Z)/15:0/20:4(8Z,11Z,14Z,17Z)); catalysed by Diacylglycerol O-acyltransferase 1 (DGAT1)

## Linked pathways
Glycolysis via Dihydroxyacetone phosphate

## Proteins
Glycerol-3-phosphate acyltransferase 1, mitochondrial (GPAM, Q9HCL2); Glycerol-3-phosphate dehydrogenase [NAD(+)], cytoplasmic (GPD1, P21695); 1-acyl-sn-glycerol-3-phosphate acyltransferase alpha (AGPAT1, Q99943); Diacylglycerol O-acyltransferase 1 (DGAT1, O75907); Phosphatidate phosphatase LPIN1 (LPIN1, Q14693)

## Metabolites
Coenzyme A; DG(18:4(6Z,9Z,12Z,15Z)/15:0/0:0); Dihydroxyacetone phosphate; Eicosatetraenoyl-CoA; Glycerol 3-phosphate; Hydrogen Ion; LPA(18:4(6Z,9Z,12Z,15Z)/0:0); NAD; NADH; PA(18:4(6Z,9Z,12Z,15Z)/15:0); Pentadecanoyl-CoA; Phosphate; Stearidonoyl-CoA; TG(18:4(6Z,9Z,12Z,15Z)/15:0/20:4(8Z,11Z,14Z,17Z)); Water

## References
PMID 18238778, PMID 21873652, PMID 16214399, PMID 8944226, PMID 24549054, PMID 7772607, PMID 14702039, PMID 17974005

Pathway: De Novo Triacylglycerol Biosynthesis TG(18:4(6Z,9Z,12Z,15Z)/15:0/20:4(8Z,11Z,14Z,17Z)) (SMP0025774, PW026649)